acetylene degradation in an organism or community that the file does not name
Subsystem of filtered-Reactions.tbl (DriesClose/Validation-PaRMMoSaHN), a genome-scale metabolic model of an organism or community that the file does not name. It holds 19 reactions and 8 genes.

reaction | equation | compartment | EC | gene rule | PMID
acetyl-CoA:phosphate acetyltransferase | Phosphate + Acetyl-CoA <=> CoA + Acetylphosphate | cytosol | 2.3.1.8 | KDHFCO_04030 | -
ATP:acetate phosphotransferase | ATP + Acetate <=> ADP + Acetylphosphate | cytosol | 2.7.2.1 | KDHFCO_11885 or KDHFCO_11890 | -
Ethanol:NAD+ oxidoreductase | NAD + Ethanol <=> H+ + NADH + Acetaldehyde | cytosol | 1.1.1.1 | KDHFCO_12640 | -
Glycerol:NAD+ oxidoreductase | NAD + Glycerol <=> H+ + NADH + D-Glyceraldehyde | cytosol | 1.1.1.1 | KDHFCO_01455 or KDHFCO_01865 or KDHFCO_06540 or KDHFCO_10675 or KDHFCO_12640 | -
Retinol:NAD+ oxidoreductase | NAD + Retinol <=> H+ + NADH + Retinal | cytosol | 1.1.1.1 | KDHFCO_12640 | -
Propane-1,3-diol:NAD+ 1-oxidoreductase | H+ + NADH + Propanal <=> NAD + Optal | cytosol | 1.1.1.1 | KDHFCO_12640 | -
Phenylethylalcohol:NAD+ oxidoreductase | NAD + 2-phenylethanol <=> H+ + NADH + alpha-Tolualdehyde | cytosol | 1.1.1.1 | KDHFCO_12640 | -
4-Hydroxyphenylethanol:NAD+ oxidoreductase | NAD + Tyrosol <=> H+ + NADH + 4-Hydroxyphenylacetaldehyde | cytosol | 1.1.1.1 | KDHFCO_12640 | -
rxn03282 | NAD + 5beta-Cholestane-3alpha,7alpha,26-triol <=> H+ + NADH + 3alpha,7alpha-Dihydroxy-5beta-cholestan-26-al | cytosol | 1.1.1.1 | KDHFCO_12640 | -
3,4-Dihydroxyphenylethyleneglycol:NAD+ oxidoreductase | NAD + 3,4-Dihydroxyphenylethyleneglycol <=> H+ + NADH + 3,4-Dihydroxymandelaldehyde | cytosol | 1.1.1.1 | KDHFCO_12640 | -
3-Methylbutanol:NAD(P) oxidoreductase | NAD + Isoamyl alcohol <=> H+ + NADH + 3-Methylbutanal | cytosol | 1.1.1.1 | KDHFCO_12640 | -
1-hydroxymethylnaphthalene:NAD+ oxidoreductase | NAD + 1-Naphthalenemethanol <=> H+ + NADH + 1-Naphthaldehyde | cytosol | 1.1.1.1 | KDHFCO_12640 | -
(2-naphthyl)methanol:NAD+ oxidoreductase | NAD + (2-Naphthyl)methanol <=> H+ + NADH + 2-Naphthaldehyde | cytosol | 1.1.1.1 | KDHFCO_12640 | -
Trichloroethanol:NAD+ oxidoreductase | H+ + NADH + Chloral hydrate => H2O + NAD + Trichloroethanol | cytosol | 1.1.1.1 | KDHFCO_12640 | -
alcophosphamide:NAD+ oxidoreductase | H+ + NADH + Aldophosphamide <=> NAD + Alcophosphamide | cytosol | 1.1.1.1 | KDHFCO_12640 | -
2-phenyl-1,3-propanediol monocarbamate:NAD+ oxidoreductase | NAD + 2-Phenyl-1,3-propanediol monocarbamate <=> H+ + NADH + 3-Carbamoyl-2-phenylpropionaldehyde | cytosol | 1.1.1.1 | KDHFCO_12640 | -
4-hydroxy-5-phenyltetrahydro-1,3-oxazin-2-one:NAD+ oxidoreductase | NAD + 4-Hydroxy-5-phenyltetrahydro-1,3-oxazin-2-one <=> H+ + NADH + 5-Phenyl-1,3-oxazinane-2,4-dione | cytosol | 1.1.1.1 | KDHFCO_12640 | -
trans-3-Chloro-2-propene-1-ol:NAD+ oxidoreductase | NAD + trans-3-Chloro-2-propene-1-ol <=> H+ + NADH + 3-Chloroallyl aldehyde | cytosol | 1.1.1.1 | KDHFCO_12640 | -
cis-3-Chloro-2-propene-1-ol:NAD+ oxidoreductase | NAD + cis-3-Chloro-2-propene-1-ol <=> H+ + NADH + cis-3-Chloroallyl aldehyde | cytosol | 1.1.1.1 | KDHFCO_12640 | -

Genes: KDHFCO_04030, KDHFCO_11885, KDHFCO_11890, KDHFCO_12640, KDHFCO_01455, KDHFCO_01865, KDHFCO_06540, KDHFCO_10675